One subsystem of Path2Models BMID000000140583, a genome-scale metabolic model of Burkholderia mallei (strain SAVP1): 9 reactions and 11 genes.
The model assigns no subsystems; reactions are grouped by the KEGG pathway of their KEGG reaction, so a group may be only a fragment of its pathway. Arrows are two-way because the pipeline did not curate directions.

reaction | equation | compartment | EC | gene rule | PMID
2,4'-dihydroxyacetophenone oxidoreductase (C-C-bond-cleaving) | 2 H(+) + 4-hydroxybenzoate + formate <-> 2,4'-dihydroxyacetophenone + dioxygen | intracellular | 1.13.11.41 | BMASAVP1_0499 | -
R06884 | H2O + 2,2-bis(4-hydroxyphenyl)-1-propanol + NAD(+) <-> H(+) + NADH(2-) + bisphenol A + dioxygen | intracellular | 1.14.13.- | BMASAVP1_1023 or BMASAVP1_1683 or BMASAVP1_A0653 | -
R06883 | H2O + 1,2-bis(4-hydroxyphenyl)propan-2-ol + NAD(+) <-> H(+) + NADH(2-) + bisphenol A + dioxygen | intracellular | 1.14.-.- | BMASAVP1_1176 | -
R06888 | H2O + 2,3-Bis(4-hydroxyphenyl)-1,2-propanediol + NAD(+) <-> H(+) + NADH(2-) + 2,2-bis(4-hydroxyphenyl)-1-propanol + dioxygen | intracellular | 1.14.-.- | BMASAVP1_1176 | -
R06891 | H(+) + NADH(2-) + 4'-hydroxyacetophenone <-> 4-(1-hydroxyethyl)phenol + NAD(+) | intracellular | 1.1.1.- | BMASAVP1_0808 or BMASAVP1_A2546 or BMASAVP1_A2547 or BMASAVP1_A2929 | -
R06890 | H2O + NADP(+) + 4-(1-hydroxyethyl)phenol <-> H(+) + dioxygen + NADPH + 4-ethylphenol | intracellular | 1.14.13.- | BMASAVP1_1023 or BMASAVP1_1683 or BMASAVP1_A0653 | -
R09102 | Bis(4-hydroxyphenyl)methane <-> Bis(4-hydroxyphenyl)methanol | intracellular | 1.14.-.- | BMASAVP1_1176 | -
R09104 | 4,4'-Dihydroxybenzophenone <-> 4-Hydroxyphenyl-4-hydroxybenzoate | intracellular | 1.14.-.- | BMASAVP1_1176 | -
R09105 | H(+) + 4-hydroxybenzoate + hydroquinone <-> 4-Hydroxyphenyl-4-hydroxybenzoate + H2O | intracellular | 3.1.1.- | BMASAVP1_1050 or BMASAVP1_1480 | -

Subsystem: Bisphenol degradation